One subsystem of P. pastoris model iMT1026 v3 (Ampholyt/ppa-yli-comparison), a genome-scale metabolic model of Komagataella phaffii GS115: 175 reactions.

Boundary reactions, extracellular space, both ways: H2O; D-Glucose; H+; potassium.
Boundary reactions, extracellular space, closed by default: Trehalose; L-Asparagine; L-Aspartate; FMN; Riboflavin; Thiamine diphosphate; Thiamine; Phosphatidylcholine, yeast-specific; Average fatty acid; 1-Acyl-sn-glycerol-3-phosphocholine, yeast-specific; episterol ester, yeast-specific; episterol; ergosterol ester, yeast-specific; Ergosterol; fecosterol ester, yeast-specific; fecosterol; lanosterol ester, yeast-specific; Lanosterol; zymosterol ester, yeast-specific; zymosterol; Thiamin monophosphate; Chitin (monomer); Chitosan; Acetate; sn-glycero-3-Phosphocholine; 1,3-beta-D-Glucan; phosphatidyl-1D-myo-inositol, yeast-specific; sn-Glycero-3-phospho-1-inositol; Allantoin; Nitrate; Sulfur; octadecenoate; D-Sorbitol; D-Mannitol; D-Lactate; Methanol; Formate; Pyruvate; 2-Hydroxybutyrate; 2-methylbutyl acetate; 2-Methylbutanal; 2-methyl-1-butanol; 2-methylpropanal; 2-Phenylethanol; 3-Carboxy-3-hydroxy-4-methylpentanoate; 3-Methylbutanal; (S)-3-Methyl-2-oxopentanoate; 4-Aminobenzoate; 5-Aminolevulinate; 8-Amino-7-oxononanoate; 4-Aminobutanoate; Acetaldehyde; ethylacetate; acyl carrier protein; Adenine; Adenosine; L-Malate; 2-Oxoglutarate; D-Alanine; L-Alanine; Allantoate; S-Adenosyl-L-methionine; D-Arabinose; L-Arabinose; L-Arginine; BDOH; Choline; Carnitine; Cytosine; L-Cysteine; Cytidine; Deoxyadenosine; 7,8-Diaminononanoate; Deoxycytidine; Deoxyguanosine; Deoxyinosine; dTTP; Deoxyuridine; Ethanolamine; D-Fructose; Fumarate; D-Galactose; D-Glucosamine 6-phosphate; Glycolaldehyde; L-Glutamine; L-Glutamate; Glyoxylate; Glycine; Guanosine; Oxidized glutathione; Reduced glutathione; Guanine; Hexadecanoate; Hexadecenoate; L-Histidine; Hypoxanthine; Isoamyl acetate; Isoamyl alcohol; isobutyl acetate; Isobutyl alcohol; Indole-3-acetaldehyde; L-Isoleucine; Indole-3-ethanol; Inosine; myo-Inositol; L-Leucine; L-Lactate; L-Lysine; Maltose; D-Mannose; Melibiose; L-Methionine; S-Methyl-L-methionine; Nicotinate; NADP; Sodium; N,N-bisformyl-dityrosine; Nicotinamide D-ribonucleotide; Oxaloacetate; octadecanoate; octadecadienoate; Ornithine; Phenylacetaldehyde; Adenosine 3',5'-bisphosphate; Phenethyl acetate; D-Phenylalanine; L-Phenylalanine; (R)-Pantothenate; L-Proline; Putrescine; L-Sorbitol; L-Serine; Sulfite; Spermidine; Spermine; L-Sorbose; Succinate; Sucrose; Taurine; Thymidine; L-Threonine; Thymine; L-Tryptophan; tetradecanoate; L-Tyrosine; Uracil; Urea; Uridine; L-Valine; Xanthine.
Boundary reactions, extracellular space, closed by default: Xanthosine; D-Xylose; Xylitol; Pectin; D-Galacturonate; rol.
Boundary reactions, extracellular space, enters the system: Ammonium; Phosphate; Oxygen; Sulfate; Fe2+; Biotin.
Boundary reactions, extracellular space, leaves the system: Glycerol; CO2; Ethanol; L-Arabinitol; Citrate; Biomass; D-Arabitol; fab; L-rhamnose.

Subsystem: Exchange reaction